YL58 (AGStecher/OMM12-Resource): glycolysis III (from glucose)
Organism: Blautia producta
42 reactions and 13 genes.

1. ATP:D-glucose 6-phosphotransferase (rxn00216_c0), EC 2.7.1.1, 2.7.1.2
   D-Glucose + ATP => H+ + ADP + D-glucose-6-phosphate  (cytosol)
   Genes: QQQ91997_1

2. D-glucose-6-phosphate aldose-ketose-isomerase (rxn00558_c0), EC 5.3.1.9
   D-glucose-6-phosphate <=> D-fructose-6-phosphate  (cytosol)
   Genes: QQQ91495_1

3. ATP:D-fructose-6-phosphate 1-phosphotransferase (rxn00545_c0), EC 2.7.1.11
   ATP + D-fructose-6-phosphate => H+ + ADP + D-fructose-1,6-bisphosphate  (cytosol)
   Genes: QQQ94857_1 or QQQ95264_1

4. D-fructose-1,6-bisphosphate D-glyceraldehyde-3-phosphate-lyase (glycerone-phosphate-forming) (rxn00786_c0), EC 4.1.2.13, 4.1.2.7
   D-fructose-1,6-bisphosphate <=> Glycerone-phosphate + Glyceraldehyde3-phosphate  (cytosol)
   Genes: QQQ93508_1 or QQQ93660_1

5. D-glyceraldehyde-3-phosphate aldose-ketose-isomerase (rxn00747_c0), EC 5.3.1.1
   Glyceraldehyde3-phosphate <=> Glycerone-phosphate  (cytosol)
   Genes: QQQ92542_1

6. Sedoheptulose 1,7-bisphosphate D-glyceraldehyde-3-phosphate-lyase (rxn01334_c0), EC 4.1.2.13, 4.1.2.7
   Sedoheptulose 1,7-bisphosphate <=> Glycerone-phosphate + D-Erythrose4-phosphate  (cytosol)
   Genes: QQQ93508_1 or QQQ93660_1

7. D-Fructose 1-phosphate D-glyceraldehyde-3-phosphate-lyase (rxn01870_c0), EC 4.1.2.13, 4.1.2.7
   D-fructose-1-phosphate <=> Glycerone-phosphate + D-Glyceraldehyde  (cytosol)
   Genes: QQQ93508_1 or QQQ93660_1

8. beta-D-fructose-1,6-bisphosphate D-glyceraldehyde-3-phosphate-lyase (glycerone-phosphate-forming) (rxn15116_c0), EC 4.1.2.13, 4.1.2.7
   1,6-di-O-phosphonato-beta-D-fructofuranose <=> Glycerone-phosphate + Glyceraldehyde3-phosphate  (cytosol)
   Genes: QQQ93508_1 or QQQ93660_1

9. D-Glyceraldehyde-3-phosphate:NAD+ oxidoreductase(phosphorylating) (rxn00781_c0), EC 1.2.1.12
   Phosphate + NAD + Glyceraldehyde3-phosphate <=> H+ + NADH + 1,3-Bisphospho-D-glycerate  (cytosol)
   Genes: QQQ92540_1

10. ATP:3-phospho-D-glycerate 1-phosphotransferase (rxn01100_c0), EC 2.7.2.3
   ATP + 3-Phosphoglycerate <=> ADP + 1,3-Bisphospho-D-glycerate  (cytosol)
   Genes: QQQ92541_1

11. CTP:D-fructose-6-phosphate 1-phosphotransferase (rxn00554_c0), EC 2.7.1.11
   CTP + D-fructose-6-phosphate => H+ + CDP + D-fructose-1,6-bisphosphate  (cytosol)
   Genes: QQQ94857_1 or QQQ95264_1

12. CTP:pyruvate 2-O-phosphotransferase (rxn00411_c0), EC 2.7.1.40
   H+ + Phosphoenolpyruvate + CDP => Pyruvate + CTP  (cytosol)
   Genes: QQQ94060_1

13. CTP:Sedoheptulose 7-phosphate 1-phosphotransferase (rxn01346_c0), EC 2.7.1.11
   CTP + Sedoheptulose7-phosphate => H+ + CDP + Sedoheptulose 1,7-bisphosphate  (cytosol)
   Genes: QQQ94857_1 or QQQ95264_1

14. CTP:D-Tagatose 6-phosphate 1-phosphotransferase (rxn02315_c0), EC 2.7.1.11
   CTP + D-Tagatose 6-phosphate => H+ + CDP + D-Tagatose 1,6-biphosphate  (cytosol)
   Genes: QQQ94857_1 or QQQ95264_1

15. CTP:D-fructose-6-phosphate 1-phosphotransferase (rxn15063_c0), EC 2.7.1.11
   CTP + 6-O-phosphonato-beta-D-fructofuranose => H+ + CDP + 1,6-di-O-phosphonato-beta-D-fructofuranose  (cytosol)
   Genes: QQQ94857_1 or QQQ95264_1

16. UTP:D-fructose-6-phosphate 1-phosphotransferase (rxn00556_c0), EC 2.7.1.11
   UTP + D-fructose-6-phosphate => H+ + UDP + D-fructose-1,6-bisphosphate  (cytosol)
   Genes: QQQ94857_1 or QQQ95264_1

17. ITP:D-fructose-6-phosphate 1-phosphotransferase (rxn00557_c0), EC 2.7.1.11
   ITP + D-fructose-6-phosphate => H+ + IDP + D-fructose-1,6-bisphosphate  (cytosol)
   Genes: QQQ94857_1 or QQQ95264_1

18. ITP:pyruvate 2-O-phosphotransferase (rxn00517_c0), EC 2.7.1.40
   H+ + Phosphoenolpyruvate + IDP => Pyruvate + ITP  (cytosol)
   Genes: QQQ94060_1

19. ITP:Sedoheptulose 7-phosphate 1-phosphotransferase (rxn01348_c0), EC 2.7.1.11
   ITP + Sedoheptulose7-phosphate => H+ + IDP + Sedoheptulose 1,7-bisphosphate  (cytosol)
   Genes: QQQ94857_1 or QQQ95264_1

20. ITP:D-Tagatose 6-phosphate 1-phosphotransferase (rxn02317_c0), EC 2.7.1.11
   ITP + D-Tagatose 6-phosphate => H+ + IDP + D-Tagatose 1,6-biphosphate  (cytosol)
   Genes: QQQ94857_1 or QQQ95264_1

21. ITP:D-fructose-6-phosphate 1-phosphotransferase (rxn15066_c0), EC 2.7.1.11
   ITP + 6-O-phosphonato-beta-D-fructofuranose => H+ + IDP + 1,6-di-O-phosphonato-beta-D-fructofuranose  (cytosol)
   Genes: QQQ94857_1 or QQQ95264_1

22. beta-D-Glucose 6-phosphate ketol-isomerase (rxn02380_c0), EC 5.3.1.9
   beta-D-Glucose 6-phosphate <=> D-fructose-6-phosphate  (cytosol)
   Genes: QQQ91495_1

23. alpha-D-Glucose 6-phosphate ketol-isomerase (rxn01977_c0), EC 5.3.1.9
   D-glucose-6-phosphate <=> beta-D-Glucose 6-phosphate  (cytosol)
   Genes: QQQ91495_1

24. 2-phospho-D-glycerate hydro-lyase (phosphoenolpyruvate-forming) (rxn00459_c0), EC 4.2.1.11
   2-Phospho-D-glycerate <=> H2O + Phosphoenolpyruvate  (cytosol)
   Genes: QQQ92556_1

25. ATP:pyruvate 2-O-phosphotransferase (rxn00148_c0), EC 2.7.1.40
   H+ + ADP + Phosphoenolpyruvate => Pyruvate + ATP  (cytosol)
   Genes: QQQ94060_1

26. GTP:pyruvate 2-O-phosphotransferase (rxn00304_c0), EC 2.7.1.40
   H+ + Phosphoenolpyruvate + GDP => Pyruvate + GTP  (cytosol)
   Genes: QQQ94060_1

27. UTP:pyruvate 2-O-phosphotransferase (rxn00460_c0), EC 2.7.1.40
   H+ + UDP + Phosphoenolpyruvate => Pyruvate + UTP  (cytosol)
   Genes: QQQ94060_1

28. UTP:Sedoheptulose 7-phosphate 1-phosphotransferase (rxn01347_c0), EC 2.7.1.11
   UTP + Sedoheptulose7-phosphate => H+ + UDP + Sedoheptulose 1,7-bisphosphate  (cytosol)
   Genes: QQQ94857_1 or QQQ95264_1

29. UTP:D-Tagatose 6-phosphate 1-phosphotransferase (rxn02316_c0), EC 2.7.1.11
   UTP + D-Tagatose 6-phosphate => H+ + UDP + D-Tagatose 1,6-biphosphate  (cytosol)
   Genes: QQQ94857_1 or QQQ95264_1

30. UTP:D-fructose-6-phosphate 1-phosphotransferase (rxn15065_c0), EC 2.7.1.11
   UTP + 6-O-phosphonato-beta-D-fructofuranose => H+ + UDP + 1,6-di-O-phosphonato-beta-D-fructofuranose  (cytosol)
   Genes: QQQ94857_1 or QQQ95264_1

31. dATP:pyruvate 2-O-phosphotransferase (rxn00840_c0), EC 2.7.1.40
   H+ + Phosphoenolpyruvate + dADP => Pyruvate + dATP  (cytosol)
   Genes: QQQ94060_1

32. dGTP:pyruvate 2-O-phosphotransferase (rxn01354_c0), EC 2.7.1.40
   H+ + Phosphoenolpyruvate + dGDP => Pyruvate + dGTP  (cytosol)
   Genes: QQQ94060_1

33. NTP:pyruvate O2-phosphotransferase (rxn01667_c0), EC 2.7.1.40
   H+ + Phosphoenolpyruvate + NDP => Pyruvate + NTP  (cytosol)
   Genes: QQQ94060_1

34. 2,3-bisphospho-D-glycerate 2-phosphohydrolase (rxn01104_c0), EC 5.4.2.11, 3.1.3.13
   H2O + DPG => Phosphate + 2 H+ + 3-Phosphoglycerate  (cytosol)

35. 2-Phospho-D-glycerate 2,3-phosphomutase (rxn01106_c0), EC 5.4.2.12
   2-Phospho-D-glycerate <=> 3-Phosphoglycerate  (cytosol)
   Genes: QQQ92548_1

36. ATP:beta-D-glucose 6-phosphotransferase (rxn01169_c0), EC 2.7.1.1, 2.7.1.2
   beta-D-Glucose + ATP => H+ + ADP + beta-D-Glucose 6-phosphate  (cytosol)
   Genes: QQQ91997_1

37. ATP:Sedoheptulose 7-phosphate 1-phosphotransferase (rxn01343_c0), EC 2.7.1.11
   ATP + Sedoheptulose7-phosphate => H+ + ADP + Sedoheptulose 1,7-bisphosphate  (cytosol)
   Genes: QQQ94857_1 or QQQ95264_1

38. ATP:D-tagatose-6-phosphate 1-phosphotransferase (rxn02314_c0), EC 2.7.1.11
   ATP + D-Tagatose 6-phosphate => H+ + ADP + D-Tagatose 1,6-biphosphate  (cytosol)
   Genes: QQQ91365_1 or QQQ94857_1 or QQQ95264_1

39. 3-Phospho-D-erythronate hydro-lyase (rxn02936_c0), EC 4.2.1.11
   3-Phospho-D-erythronate <=> H2O + Phosphoenol-4-deoxy-3-tetrulosonate  (cytosol)
   Genes: QQQ92556_1

40. ATP:alpha-D-glucose 6-phosphotransferase (rxn15249_c0), EC 2.7.1.1, 2.7.1.2
   ATP + ALPHA-D-GLUCOSE => H+ + ADP + 6-O-phosphonato-alpha-D-glucopyranose  (cytosol)
   Genes: QQQ91997_1

41. alpha-D-Glucose 6-phosphate ketol-isomerase (rxn15364_c0), EC 5.3.1.9
   6-O-phosphonato-alpha-D-glucopyranose <=> 6-O-phosphonato-beta-D-fructofuranose  (cytosol)
   Genes: QQQ91495_1

42. ATP:D-fructose-6-phosphate 1-phosphotransferase (rxn15493_c0), EC 2.7.1.11
   ATP + 6-O-phosphonato-beta-D-fructofuranose => H+ + ADP + 1,6-di-O-phosphonato-beta-D-fructofuranose  (cytosol)
   Genes: QQQ94857_1 or QQQ95264_1